A3M17 (sirno/niche_expansion_data): Propanoate metabolism
Organism: an organism or community that the file does not name
3 reactions and 7 genes.
The model file names no subsystems; reactions are grouped by the subsystem or pathway that their identifiers have in BiGG, VMH, KEGG or MetaCyc, so a group may be only a fragment of its pathway.

reaction | equation | compartment | EC | gene rule | PMID
ACS2: Acetyl-CoA synthase (propionate) | ATP + CoA + Propionate (n-C3:0) → AMP + Propanoyl-CoA + Diphosphate | cytosol | 6.2.1.17 | SEED_fig_6666666_289164_peg_256 or SEED_fig_6666666_289164_peg_277 | -
PPCOAC: Propionyl-CoA carboxylase | ATP + Bicarbonate + Propanoyl-CoA → ADP + H+ + (S)-Methylmalonyl-CoA + Phosphate | cytosol | 6.4.1.3 | SEED_fig_6666666_289164_peg_1314 or SEED_fig_6666666_289164_peg_139 or SEED_fig_6666666_289164_peg_140 or SEED_fig_6666666_289164_peg_254 | -
MMTSAO: (S)-Methylmalonate semialdehyde:NAD+ oxidoreductase (CoA-propanoylating) | CoA + NAD+ + (S)-Methylmalonate semialdehyde → CO2 + NADH + Propanoyl-CoA | cytosol | 1.2.1.27 | SEED_fig_6666666_289164_peg_3134 | -